Cardiolipin Biosynthesis CL(12:0/i-14:0/16:0/i-21:0) (SMP0267959)

Organism: Mus musculus
Category: Metabolite Pathway / Metabolic

Description:
Cardiolipin (CL) is an important component of the inner mitochondrial membrane where it constitutes about 20% of the total lipid composition. It is essential for the optimal function of numerous enzymes that are involved in mitochondrial energy metabolism (Wikipedia). Cardiolipin biosynthesis occurs mainly in the mitochondria, but there also exists an alternative synthesis route for CDP-diacylglycerol that takes place in the endoplasmic reticulum. This second route may supplement this pathway. All membrane-localized enzymes are coloured dark green in the image. First, dihydroxyacetone phosphate (or glycerone phosphate) from glycolysis is used by the cytosolic enzyme glycerol-3-phosphate dehydrogenase [NAD(+)] to synthesize sn-glycerol 3-phosphate. Second, the mitochondrial outer membrane enzyme glycerol-3-phosphate acyltransferase esterifies an acyl-group to the sn-1 position of sn-glycerol 3-phosphate to form 1-acyl-sn-glycerol 3-phosphate (lysophosphatidic acid or LPA). Third, the enzyme 1-acyl-sn-glycerol-3-phosphate acyltransferase converts LPA into phosphatidic acid (PA or 1,2-diacyl-sn-glycerol 3-phosphate) by esterifying an acyl-group to the sn-2 position of the glycerol backbone. PA is then transferred to the inner mitochondrial membrane to continue cardiolipin synthesis. Fourth, magnesium-dependent phosphatidate cytidylyltransferase catalyzes the conversion of PA into CDP-diacylglycerol. Fifth, CDP-diacylglycerol--glycerol-3-phosphate 3-phosphatidyltransferase synthesizes phosphatidylglycerophosphate (PGP). Sixth, phosphatidylglycerophosphatase and protein-tyrosine phosphatase dephosphorylates PGP to form phosphatidylglycerol (PG). Last, cardiolipin synthase catalyzes the synthesis of cardiolipin by transferring a phosphatidyl group from a second CDP-diacylglycerol to PG. It requires a divalent metal cation cofactor.

References:
PMID 3027100, PMID 3755721, PMID 3015943, PMID 1721057, PMID 16682971, PMID 16141072